Xylene degradation in Ruminococcus gauvreauii
Subsystem of 438033.10 (emmamglass/ProbioticsAndWomensHealth), a genome-scale metabolic model of Ruminococcus gauvreauii. It holds 3 reactions and 1 gene.
The model file names no subsystems; reactions are grouped by the subsystem or pathway that their identifiers have in BiGG, VMH, KEGG or MetaCyc, so a group may be only a fragment of its pathway.
The model names genes by KEGG entries, such as sald:FVA74_01585. These are probably homologs, not this organism's own genes.

reaction | equation | compartment | EC | gene rule | PMID
rxn03934_c: rxn03934 | o-Tolualdehyde + H2O + NADP <=> o-Toluate + NADPH + 2 H+ | cytosol | 1.2.1.28, 1.2.1.7 | sald:FVA74_01585 | -
rxn03935_c: rxn03935 | m-Tolualdehyde + H2O + NADP <=> m-toluate + NADPH + 2 H+ | cytosol | 1.2.1.28, 1.2.1.7 | sald:FVA74_01585 | -
rxn03601_c: p-Methylbenzaldehyde:NADP+ oxidoreductase | p-Tolualdehyde + H2O + NADP <=> Toluate + NADPH + 2 H+ | cytosol | 1.2.1.28, 1.2.1.7 | sald:FVA74_01585 | -